One subsystem of Path2Models BMID000000142072, a genome-scale metabolic model of Streptococcus gallolyticus (strain ATCC 43143 / F-1867): 20 reactions and 12 genes.
The model assigns no subsystems; reactions are grouped by the KEGG pathway of their KEGG reaction, so a group may be only a fragment of its pathway. Arrows are two-way because the pipeline did not curate directions.

reaction | equation | compartment | EC | gene rule | PMID
5,10-Methylenetetrahydrofolate:dUMP C-methyltransferase | (6R)-5,10-methylenetetrahydrofolate + dUMP <-> dTMP + dihydrofolate(2-) | intracellular | 2.1.1.45 | SGGB_1252 | -
5,6,7,8-tetrahydrofolate:NAD+ oxidoreductase | H(+) + NADH(2-) + dihydrofolate(2-) <-> (6S)-5,6,7,8-tetrahydrofolate + NAD(+) | intracellular | 1.5.1.3 | SGGB_1251 | -
dihydrofolate:NAD+ oxidoreductase | H(+) + NADH(2-) + folate <-> dihydrofolate(2-) + NAD(+) | intracellular | 1.5.1.3 | SGGB_1251 | -
5,6,7,8-tetrahydrofolate:NADP+ oxidoreductase | H(+) + dihydrofolate(2-) + NADPH <-> NADP(+) + (6S)-5,6,7,8-tetrahydrofolate | intracellular | 1.5.1.3 | SGGB_1251 | -
dihydrofolate:NADP+ oxidoreductase | H(+) + NADPH + folate <-> dihydrofolate(2-) + NADP(+) | intracellular | 1.5.1.3 | SGGB_1251 | -
5,10-methylenetetrahydrofolate:NADP+ oxidoreductase | (6R)-5,10-methylenetetrahydrofolate + NADP(+) <-> (6R)-5,10-methenyltetrahydrofolate + NADPH | intracellular | 1.5.1.5 | SGGB_0594 | -
R04326 | H2O + N(1)-(5-phospho-D-ribosyl)glycinamide(1-) + (6R)-5,10-methenyltetrahydrofolate <-> 2 H(+) + N(2)-formyl-N(1)-(5-phospho-D-ribosyl)glycinamide(2-) + (6S)-5,6,7,8-tetrahydrofolate | intracellular | 2.1.2.2 | SGGB_0028 | -
10-Formyltetrahydrofolate:5'-phosphoribosylglycinamide formyltransferase | H(+) + N(2)-formyl-N(1)-(5-phospho-D-ribosyl)glycinamide(2-) + (6S)-5,6,7,8-tetrahydrofolate <-> 10-formyltetrahydrofolate(2-) + N(1)-(5-phospho-D-ribosyl)glycinamide(1-) | intracellular | 2.1.2.2 | SGGB_0028 or SGGB_0030 or SGGB_1105 | -
10-Formyltetrahydrofolate:5'-phosphoribosyl-5-amino-4-imidazolecarboxamide formyltransferase | 10-formyltetrahydrofolate(2-) + 5-amino-1-(5-phospho-D-ribosyl)imidazole-4-carboxamide(2-) <-> 5-formamido-1-(5-phospho-D-ribosyl)imidazole-4-carboxamide(2-) + (6S)-5,6,7,8-tetrahydrofolate | intracellular | 2.1.2.3 | SGGB_0030 or SGGB_0028 or SGGB_1105 | -
5,10-Methylenetetrahydrofolate:glycine hydroxymethyltransferase | (6R)-5,10-methylenetetrahydrofolate + H2O + glycine <-> L-serine + (6S)-5,6,7,8-tetrahydrofolate | intracellular | 2.1.2.1 | SGGB_1028 | -
10-Formyltetrahydrofolate:L-methionyl-tRNA N-formyltransferase | (6S)-5,6,7,8-tetrahydrofolate + N-formylmethionyl-tRNA(fMet) <-> 10-formyltetrahydrofolate(2-) + Met-tRNA(Met) | intracellular | 2.1.2.9 | SGGB_0465 | -
5,10-Methenyltetrahydrofolate 5-hydrolase (decyclizing) | H2O + (6R)-5,10-methenyltetrahydrofolate <-> H(+) + 10-formyltetrahydrofolate(2-) | intracellular | 3.5.4.9, 6.3.4.3 | SGGB_0594 | -
Formate:tetrahydrofolate ligase (ADP-forming) | ATP + formate + (6S)-5,6,7,8-tetrahydrofolate <-> 10-formyltetrahydrofolate(2-) + ADP + phosphate | intracellular | 3.5.4.9, 6.3.4.3 | SGGB_1105 or SGGB_0028 or SGGB_0030 | -
5,6,7,8-tetrahydrofolate:NAD+ oxidoreductase | 2 H(+) + 2 NADH(2-) + folate <-> (6S)-5,6,7,8-tetrahydrofolate + 2 NAD(+) | intracellular | 1.5.1.3 | SGGB_1251 | -
5,10-methylenetetrahydrofolate:NAD+ oxidoreductase | (6R)-5,10-methylenetetrahydrofolate + NAD(+) <-> NADH(2-) + (6R)-5,10-methenyltetrahydrofolate | intracellular | 1.5.1.15, 1.5.1.5 | SGGB_0594 | -
5-Formyltetrahydrofolate cyclo-ligase (ADP-forming) | H(+) + ATP + 5-Formyltetrahydrofolate <-> H(+) + (6R)-5,10-methenyltetrahydrofolate + ADP + phosphate | intracellular | 6.3.3.2 | SGGB_2079 | -
5,6,7,8-tetrahydrofolate:NADP+ oxidoreductase | 2 H(+) + 2 NADPH + folate <-> 2 NADP(+) + (6S)-5,6,7,8-tetrahydrofolate | intracellular | 1.5.1.3 | SGGB_1251 | -
5-Methyltetrahydrofolate:L-homocysteine S-methyltransferase | L-methionine zwitterion + (6S)-5,6,7,8-tetrahydrofolate <-> homocysteine zwitterion + 5-methyltetrahydrofolate(2-) | intracellular | 2.1.1.13, 2.1.1.14 | SGGB_1246 or SGGB_1309 or SGGB_1310 | -
5,10-Methylenetetrahydrofolate:D-alanine 2-hydroxymethyltransferase | D-alanine zwitterion + (6R)-5,10-methylenetetrahydrofolate + H2O <-> 2-methylserine zwitterion + (6S)-5,6,7,8-tetrahydrofolate | intracellular | 2.1.2.7 | SGGB_1028 | -
S-aminomethyldihydrolipoylprotein:(6S)-tetrahydrofolate aminomethyltransferase (ammonia-forming) | NH4(+) + dihydrolipoylprotein + (6R)-5,10-methylenetetrahydrofolate <-> (6S)-5,6,7,8-tetrahydrofolate + S(8)-aminomethyldihydrolipoylprotein | intracellular | 2.1.2.10 | SGGB_1028 | -

Genes: SGGB_0028, SGGB_0030, SGGB_1105, SGGB_1252, SGGB_1028, SGGB_1251, SGGB_0594, SGGB_2079, SGGB_0465, SGGB_1246, SGGB_1309, SGGB_1310

Subsystem: One carbon pool by folate